# Cardiolipin Biosynthesis CL(a-13:0/i-12:0/a-21:0/i-15:0)[rac] (SMP0375527)

Organism: Homo sapiens
Category: Metabolite Pathway / Metabolic

## Description
Cardiolipin (CL) is an important component of the inner mitochondrial membrane where it constitutes about 20% of the total lipid composition. It is essential for the optimal function of numerous enzymes that are involved in mitochondrial energy metabolism (Wikipedia). Cardiolipin biosynthesis occurs mainly in the mitochondria, but there also exists an alternative synthesis route for CDP-diacylglycerol that takes place in the endoplasmic reticulum. This second route may supplement this pathway. All membrane-localized enzymes are coloured dark green in the image. First, dihydroxyacetone phosphate (or glycerone phosphate) from glycolysis is used by the cytosolic enzyme glycerol-3-phosphate dehydrogenase [NAD(+)] to synthesize sn-glycerol 3-phosphate. Second, the mitochondrial outer membrane enzyme glycerol-3-phosphate acyltransferase esterifies an acyl-group to the sn-1 position of sn-glycerol 3-phosphate to form 1-acyl-sn-glycerol 3-phosphate (lysophosphatidic acid or LPA). Third, the enzyme 1-acyl-sn-glycerol-3-phosphate acyltransferase converts LPA into phosphatidic acid (PA or 1,2-diacyl-sn-glycerol 3-phosphate) by esterifying an acyl-group to the sn-2 position of the glycerol backbone. PA is then transferred to the inner mitochondrial membrane to continue cardiolipin synthesis. Fourth, magnesium-dependent phosphatidate cytidylyltransferase catalyzes the conversion of PA into CDP-diacylglycerol. Fifth, CDP-diacylglycerol--glycerol-3-phosphate 3-phosphatidyltransferase synthesizes phosphatidylglycerophosphate (PGP). Sixth, phosphatidylglycerophosphatase and protein-tyrosine phosphatase dephosphorylates PGP to form phosphatidylglycerol (PG). Last, cardiolipin synthase catalyzes the synthesis of cardiolipin by transferring a phosphatidyl group from a second CDP-diacylglycerol to PG. It requires a divalent metal cation cofactor.

## Reactions among these elements
1. Dihydroxyacetone phosphate + NADH => Glycerol 3-phosphate + NAD; enzyme: Glycerol-3-phosphate dehydrogenase [NAD(+)], cytoplasmic (GPD1)
2. Anteisotridecanoyl-CoA + Glycerol 3-phosphate => Coenzyme A + LysoPA(a-13:0/0:0); enzyme: Glycerol-3-phosphate acyltransferase (GPAM)
3. LysoPA(a-13:0/0:0) + Isododecanoyl-CoA => PA(a-13:0/i-12:0) + Coenzyme A; enzyme: 1-Acyl-sn-glycerol-3-phosphate acyltransferase epsilon (AGPAT5)
4. Cytidine triphosphate + PA(a-13:0/i-12:0) => Pyrophosphate + CDP-DG(a-13:0/i-12:0); enzyme: Phosphatidate cytidylyltransferase 2 (CDS2)
5. CDP-DG(a-13:0/i-12:0) + Glycerol 3-phosphate => PGP(a-13:0/i-12:0) + Cytidine monophosphate; enzyme: CDP-diacylglycerol--glycerol-3-phosphate 3-phosphatidyltransferase, mitochondrial (PGS1)

## Proteins
Glycerol-3-phosphate dehydrogenase [NAD(+)], cytoplasmic (GPD1, P21695); 1-Acyl-sn-glycerol-3-phosphate acyltransferase epsilon (AGPAT5, Q9NUQ2); Phosphatidate cytidylyltransferase 2 (CDS2, O95674); CDP-diacylglycerol--glycerol-3-phosphate 3-phosphatidyltransferase, mitochondrial (PGS1, Q32NB8); Phosphatidylglycerophosphatase and protein-tyrosine phosphatase 1 (PTPMT1, Q8WUK0); Cardiolipin synthase (CRLS1, Q9UJA2); Glycerol-3-phosphate acyltransferase

## Genes in the diagram
GPAM

## Metabolites
Anteisotridecanoyl-CoA; CDP-DG(a-13:0/i-12:0); CDP-DG(a-21:0/i-15:0); Coenzyme A; Cytidine monophosphate; Cytidine triphosphate; Dihydroxyacetone phosphate; Glycerol 3-phosphate; Hydrogen Ion; Isododecanoyl-CoA; LysoPA(a-13:0/0:0); NAD; NADH; PA(a-13:0/i-12:0); PG(16:0/16:0); PGP(a-13:0/i-12:0); Phosphate; Pyrophosphate; Water

## References
PMID 16678169, PMID 21173190, PMID 22409430, PMID 16460752, PMID 24549054, PMID 7772607, PMID 14702039, PMID 17974005